Sialic Acid Metabolism in an organism or community that the file does not name
Subsystem of 2015_07_22_model (marichards/methanococcus), a genome-scale metabolic model of an organism or community that the file does not name. It holds 3 reactions and 3 genes.

- D-Glucosamine1-phosphate <-> D-Glucosamine_phosphate in the cytosol. D-Glucosamine 1-phosphate 1,6-phosphomutase (EC 5.4.2.10, 5.4.2.2), encoded by mmp1077.
- H2O + UDP-N-acetylglucosamine -> UDP + N-Acetyl-D-mannosamine in the cytosol. UDP-N-acetyl-D-glucosamine 2-epimerase (EC 5.1.3.14), encoded by mmp0705 or mmp0357.
- UDP-N-acetylglucosamine <-> UDP-N-acetyl-D-mannosamine in the cytosol. UDP-N-acetyl-D-glucosamine 2-epimerase (EC 5.1.3.14), encoded by mmp0705 or mmp0357.

Genes: mmp1077, mmp0705, mmp0357